Glycolysis/gluconeogenesis in Pseudobutyrivibrio ruminis AD2017
Subsystem of AGORA 1.03 Pseudobutyrivibrio ruminis AD2017, a genome-scale metabolic model of Pseudobutyrivibrio ruminis AD2017. It holds 30 reactions and 29 genes.

- H2O + Salicin 6-phosphate => 2-(Hydroxymethyl)phenol + D-Glucose 6-phosphate in the cytosol. 6-phospho-beta-glucosidase (EC 3.2.1.86), encoded by g.208698.CDS.2472.
- D-Glucose 6-phosphate <=> beta-D-glucose 6-phosphate in the cytosol. alpha-D-Glucose 6-phosphate ketol-isomerase (EC 5.1.3.15, 5.3.1.9), encoded by g.208698.CDS.1387.
- beta-D-glucose 6-phosphate <=> D-Fructose 6-phosphate in the cytosol. beta-D-Glucose 6-phosphate ketol-isomerase (EC 5.3.1.9), encoded by g.208698.CDS.1387.
- ATP + D-Fructose 6-phosphate => ADP + D-Fructose 1,6-bisphosphate + H+ in the cytosol. Phosphofructokinase (EC 2.7.1.11), encoded by g.208698.CDS.773 or g.208698.CDS.2434 or g.208698.CDS.645 or g.208698.CDS.1253.
- D-Fructose 1,6-bisphosphate <=> Dihydroxyacetone phosphate + Glyceraldehyde 3-phosphate in the cytosol. Fructose-Bisphosphate Aldolase (EC 4.1.2.13), encoded by g.208698.CDS.1279.
- Dihydroxyacetone phosphate <=> Glyceraldehyde 3-phosphate in the cytosol. Triose-Phosphate Isomerase (EC 5.3.1.1), encoded by g.208698.CDS.1415.
- Glyceraldehyde 3-phosphate + NAD+ + phosphate <=> 3-Phospho-D-glyceroyl phosphate + H+ + NADH in the cytosol. Glyceraldehyde-3-Phosphate Dehydrogenase (EC 1.2.1.12, 1.2.1.59), encoded by g.208698.CDS.1389.
- 3-Phospho-D-glyceroyl phosphate + H2O => 3-Phospho-D-glycerate + H+ + phosphate in the cytosol. Acylphosphatase (EC 3.6.1.7), encoded by g.208698.CDS.1554.
- 3-Phospho-D-glycerate + ATP <=> 3-Phospho-D-glyceroyl phosphate + ADP in the cytosol. Phosphoglycerate Kinase (EC 2.7.2.3), encoded by g.208698.CDS.1363.
- 3-Phospho-D-glyceroyl phosphate <=> 2,3-bisphosphonato-D-glycerate(5-) + H+ in the cytosol. Diphosphoglyceromutase (EC 5.4.2.4), encoded by g.208698.CDS.2450.
- D-Glycerate 2-phosphate <=> 3-Phospho-D-glycerate in the cytosol. Phosphoglycerate Mutase (EC 5.4.2.1, 5.4.2.11, 5.4.2.12), encoded by g.208698.CDS.2402 or g.208698.CDS.1801.
- D-Fructose 1,6-bisphosphate + H2O => D-Fructose 6-phosphate + phosphate in the cytosol. Fructose-Bisphosphatase (EC 3.1.3.11), encoded by g.208698.CDS.2030 or g.208698.CDS.1367.
- D-Glucose 6-phosphate <=> D-Fructose 6-phosphate in the cytosol. Glucose-6-Phosphate Isomerase (EC 5.3.1.9), encoded by g.208698.CDS.1387.
- D-Glucose 1-phosphate <=> D-Glucose 6-phosphate in the cytosol. Phosphoglucomutase (EC 5.4.2.2, 5.4.2.5, 5.4.2.8), no gene assigned.
- H2O + Salicin 6-phosphate => 2-(Hydroxymethyl)phenol + beta-D-glucose 6-phosphate in the cytosol. Salicin 6 phosphate glucohydrolase, encoded by g.208698.CDS.2472 or g.208698.CDS.2472.
- Arbutin 6-phosphate + H2O => D-Glucose 6-phosphate + Hydroquinone in the cytosol. Arbutin 6-phosphate glucohydrolase (EC 3.2.1.86), encoded by g.208698.CDS.2472.
- Arbutin 6-phosphate + H2O => beta-D-glucose 6-phosphate + Hydroquinone in the cytosol. Arbutin 6-phosphate glucohydrolase, encoded by g.208698.CDS.2472 or g.208698.CDS.2472.
- ethanol + NAD+ <=> acetaldehyde + H+ + NADH in the cytosol. alcohol dehydrogenase (ethanol) (EC 1.1.1.1, 1.1.1.71), encoded by g.208698.CDS.942 or g.208698.CDS.942.
- 6-Phospho-beta-D-glucosyl-(1,4)-D-glucose + H2O => D-Glucose 6-phosphate + D-glucose in the cytosol. 6-phospho-beta-glucosidase, encoded by g.208698.CDS.2472 or g.208698.CDS.2472.
- beta D-glucose <=> D-glucose in the cytosol. aldose 1-epimerase (glucose), reversible, encoded by g.208698.CDS.1848.
- ATP + D-glucose => ADP + D-Glucose 6-phosphate + H+ in the cytosol. Hexokinase (D-Glucose:ATP) (EC 2.7.1.1, 2.7.1.2), encoded by g.208698.CDS.1119.
- D-Glycerate 2-phosphate <=> H2O + Phosphoenolpyruvate in the cytosol. Enolase (EC 4.2.1.11), no gene assigned.
- ADP + H+ + Phosphoenolpyruvate => ATP + pyruvate in the cytosol. Pyruvate Kinase (EC 2.7.1.40), encoded by g.208698.CDS.1455.
- (S)-lactate + NAD+ <=> H+ + NADH + pyruvate in the cytosol. L-Lactate Dehydrogenase (EC 1.1.1.27), encoded by g.208698.CDS.1720 or g.208698.CDS.1720.
- ATP + phosphate + pyruvate => AMP + H+ + Phosphoenolpyruvate + Diphosphate in the cytosol. Pyruvate,phosphate dikinase. (EC 2.7.9.1), encoded by g.208698.CDS.1048.
- ATP + D-Fructose 1-phosphate => ADP + D-Fructose 1,6-bisphosphate + H+ in the cytosol. fructose-1-phosphate kinase (EC 2.7.1.56), encoded by (unknown gene and g.208698.CDS.1642) or g.208698.CDS.2397.
- ATP + D-Glucose 1-phosphate + H+ => ADP alpha-D-glucoside(2-) + Diphosphate in the cytosol. glucose-1-phosphate adenylyltransferase (EC 2.7.7.27), encoded by (g.208698.CDS.1713 or g.208698.CDS.1837 or g.208698.CDS.1034) and g.208698.CDS.1139.
- ATP + beta D-glucose => ADP + beta-D-glucose 6-phosphate + H+ in the cytosol. ATPD-glucose 6-phosphotransferase, encoded by g.208698.CDS.1119.
- GTP + Oxaloacetate => CO2 + GDP + Phosphoenolpyruvate in the cytosol. Phosphoenolpyruvate Carboxykinase (GTP), encoded by g.208698.CDS.1060.
- ATP + D-Tagatose 6-phosphate => ADP + H+ + D-Tagatose 1,6-biphosphate in the cytosol. Phosphofructokinase (EC 2.7.1.11, 2.7.1.144, 2.7.1.56), encoded by (g.208698.CDS.1642 and unknown gene) or (g.208698.CDS.2434 or g.208698.CDS.645 or g.208698.CDS.773 or g.208698.CDS.1253) or g.208698.CDS.2397.